One subsystem of AGORA2 Pseudomonas aeruginosa 39016, a genome-scale metabolic model of Pseudomonas aeruginosa 39016, version 2.01: 8 reactions and 14 genes.
Reactions are grouped by the subsystem they have in other AGORA2 strains.

- H2O + 1-phosphatidyl-1D-myo-inositol 3,4-bisphosphate(5-) => 1-phosphatidyl-1D-myo-inositol 3-phosphate(3-) + phosphate in the cytoplasm. 1-Phosphatidyl-1D-Myo-Inositol-3, 4-Bisphosphate 4-Phosphohydrolase (EC 3.1.3.66), encoded by PA39016_RS29870.
- ATP + 1D-myo-inositol 1,4,5-trisphosphate(6-) => ADP + H+ + 1D-myo-inositol 1,3,4,5-tetrakisphosphate(8-) in the cytoplasm. Inositol-1, 4, 5-Trisphosphate 3-Kinase, encoded by PA39016_RS17540 or WP_003091159.1.
- H2O + 1D-myo-inositol 1-phosphate(2-) => myo-inositol + phosphate in the cytoplasm. Myo-Inositol 1-Phosphatase (EC 3.1.3.25), encoded by PA39016_RS22100.
- H2O + 1D-myo-Inositol 3,4-bisphosphate => 1D-myo-inositol 3-phosphate(2-) + phosphate in the cytoplasm. Inositol-3, 4-Bisphosphate 4-Phosphatase (EC 3.1.3.66), encoded by PA39016_RS29870.
- H2O + 1D-myo-inositol 3-phosphate(2-) => myo-inositol + phosphate in the cytoplasm. Myo-Inositol 3-Phosphatase (EC 3.1.3.25), encoded by PA39016_RS22100.
- H2O + 1D-myo-inositol 4-phosphate(2-) => myo-inositol + phosphate in the cytoplasm. Myo-Inositol 4-Phosphatase (EC 3.1.3.25), encoded by PA39016_RS22100.
- H2O + myo-inositol hexakisphosphate(12-) <=> myo-inositol 1,3,4,5,6-pentakisphosphate(10-) + phosphate in the cytoplasm. myo-Inositol-hexakisphosphate 6-phosphohydrolase, encoded by PA39016_RS16155 or PA39016_RS28650 or PA39016_RS19030 or PA39016_RS30490 or PA39016_RS01705 or PA39016_RS09485 or PA39016_RS31800 or WP_003095681.1 or PA39016_RS06365.
- ATP + 1-phosphatidyl-1D-myo-inositol 4-phosphate(3-) <=> ADP + H+ + phosphatidylinositol 4,5-bisphosphate in the cytoplasm. ATP:1-phosphatidyl-1D-myo-inositol-4-phosphate 5-phosphotransferase, encoded by WP_003095833.1.

Genes: PA39016_RS29870, PA39016_RS17540, WP_003091159.1, PA39016_RS22100, PA39016_RS16155, PA39016_RS28650, PA39016_RS19030, PA39016_RS30490, PA39016_RS01705, PA39016_RS09485, PA39016_RS31800, WP_003095681.1, PA39016_RS06365, WP_003095833.1

Subsystem: Inositol phosphate metabolism